Cardiolipin Biosynthesis CL(16:0/18:0/18:1(9Z)/20:1(11Z)) (SMP0098409, PW099432)

Organism: Drosophila melanogaster
Category: Metabolic

Reactions and transport
1. NADH + Dihydroxyacetone phosphate + Hydrogen Ion => NAD + Glycerol 3-phosphate; catalyst: Glycerol-3-phosphate dehydrogenase [NAD(+)], cytoplasmic (Gpdh)
2. Palmityl-CoA + Glycerol 3-phosphate => Coenzyme A + LPA(16:0/0:0); catalyst: BcDNA.GH07066 (mino)
3. Stearoyl-CoA + LPA(16:0/0:0) => Coenzyme A + PA(16:0/18:0); catalyst: 1-acyl-sn-glycerol-3-phosphate acyltransferase (Agpat1)
4. Transport: PA(16:0/18:0) [Mitochondrial Outer Membrane] => PA(16:0/18:0) [Mitochondrial Inner Membrane]
5. Cytidine triphosphate + PA(16:0/18:0) => CDP-DG(16:0/18:0) + Pyrophosphate; catalyst: Phosphatidate cytidylyltransferase (CdsA-RA); EC 2.7.7.41
6. CDP-DG(16:0/18:0) + Glycerol 3-phosphate => Cytidine monophosphate + PGP(16:0/18:0); catalyst: CDP-diacylglycerol--glycerol-3-phosphate 3-phosphatidyltransferase (PL D); EC 2.7.8.5
7. Water + PGP(16:0/18:0) => PG(16:0/18:0) + Phosphate; catalyst: Phosphatidylglycerophosphatase and protein-tyrosine phosphatase 1 (PTPMT1)
8. CDP-DG(18:1(9Z)/20:1(11Z)) + PG(16:0/18:0) => Cytidine monophosphate + CL(16:0/18:0/18:1(9Z)/20:1(11Z)); catalyst: Probable cardiolipin synthase (CMP-forming) (CLS)

Linked pathways
Glycolysis via Dihydroxyacetone phosphate

Proteins
Phosphatidate cytidylyltransferase (CdsA-RA, B6IDT4); BcDNA.GH07066 (mino, Q9Y137); 1-acyl-sn-glycerol-3-phosphate acyltransferase (Agpat1, Q9VYJ4); Glycerol-3-phosphate dehydrogenase [NAD(+)], cytoplasmic (Gpdh, Q9VML0); CDP-diacylglycerol--glycerol-3-phosphate 3-phosphatidyltransferase (PL D, Q9VE36); Phosphatidylglycerophosphatase and protein-tyrosine phosphatase 1 (PTPMT1, Q9VCI6); Probable cardiolipin synthase (CMP-forming) (CLS, Q9VBN4)

Metabolites
CDP-DG(16:0/18:0); CDP-DG(18:1(9Z)/20:1(11Z)); CL(16:0/18:0/18:1(9Z)/20:1(11Z)); Coenzyme A; Cytidine monophosphate; Cytidine triphosphate; Dihydroxyacetone phosphate; Glycerol 3-phosphate; Hydrogen Ion; LPA(16:0/0:0); NAD; NADH; PA(16:0/18:0); PG(16:0/18:0); PGP(16:0/18:0); Palmityl-CoA; Phosphate; Pyrophosphate; Stearoyl-CoA; Water

Summary
Cardiolipin (CL) is an important component of the inner mitochondrial membrane where it constitutes about 20% of the total lipid composition. It is essential for the optimal function of numerous enzymes that are involved in mitochondrial energy metabolism (Wikipedia). Cardiolipin biosynthesis occurs mainly in the mitochondria, but there also exists an alternative synthesis route for CDP-diacylglycerol that takes place in the endoplasmic reticulum. This second route may supplement this pathway. All membrane-localized enzymes are coloured dark green in the image. First, dihydroxyacetone phosphate (or glycerone phosphate) from glycolysis is used by the cytosolic enzyme glycerol-3-phosphate dehydrogenase [NAD(+)] to synthesize sn-glycerol 3-phosphate. Second, the mitochondrial outer membrane enzyme glycerol-3-phosphate acyltransferase esterifies an acyl-group to the sn-1 position of sn-glycerol 3-phosphate to form 1-acyl-sn-glycerol 3-phosphate (lysophosphatidic acid or LPA). Third, the enzyme 1-acyl-sn-glycerol-3-phosphate acyltransferase converts LPA into phosphatidic acid (PA or 1,2-diacyl-sn-glycerol 3-phosphate) by esterifying an acyl-group to the sn-2 position of the glycerol backbone. PA is then transferred to the inner mitochondrial membrane to continue cardiolipin synthesis. Fourth, magnesium-dependent phosphatidate cytidylyltransferase catalyzes the conversion of PA into CDP-diacylglycerol. Fifth, CDP-diacylglycerol--glycerol-3-phosphate 3-phosphatidyltransferase synthesizes phosphatidylglycerophosphate (PGP). Sixth, phosphatidylglycerophosphatase and protein-tyrosine phosphatase dephosphorylates PGP to form phosphatidylglycerol (PG). Last, cardiolipin synthase catalyzes the synthesis of cardiolipin by transferring a phosphatidyl group from a second CDP-diacylglycerol to PG. It requires a divalent metal cation cofactor.